AnabaenaPCC7120 (extrevaro/CYANICA): Lipopolysaccharide biosynthesis
Organism: an organism or community that the file does not name
5 reactions and 5 genes.

1. (R)-3-Hydroxytetradecanoly-[acyl-carrier-protein]:UDP-N-acetyl- (R04567), EC 2.3.1.129
   UDP-N-acetyl-alpha-D-glucosamine + (3R)-3-Hydroxytetradecanoyl-[acyl-carrier protein] => Acyl-carrier protein + UDP-3-O-(3-hydroxytetradecanoyl)-N-acetylglucosamine  (vegetative cell cytoplasm)
   Genes: alr2272

2. UDP-3-O-acetylglucosamine deacetylase (R04587), EC 3.5.1.108
   H2O + UDP-3-O-(3-hydroxytetradecanoyl)-N-acetylglucosamine => Acetate + UDP-3-O-(3-hydroxytetradecanoyl)-D-glucosamine  (vegetative cell cytoplasm)
   Genes: alr2270

3. UDP-3-O-(3-hydroxymyristoyl)glucosamine acyltransferase (R04550), EC 2.3.1.191
   UDP-3-O-(3-hydroxytetradecanoyl)-D-glucosamine + (3R)-3-Hydroxytetradecanoyl-[acyl-carrier protein] => Acyl-carrier protein + UDP-2,3-bis(3-hydroxytetradecanoyl)glucosamine  (vegetative cell cytoplasm)
   Genes: alr3074

4. UDP-2,3-bis(3-hydroxytetradecanoyl)glucosamine diphosphatase (R04549), EC 3.6.1.54
   H2O + UDP-2,3-bis(3-hydroxytetradecanoyl)glucosamine => UMP + Lipid X  (vegetative cell cytoplasm)

5. UDP-2,3-bis(3-hydroxytetradecanoyl)-beta-D-glucosamine:2,3-bis-(3- (R04606), EC 2.4.1.182
   UDP-2,3-bis(3-hydroxytetradecanoyl)glucosamine + Lipid X => UDP + Lipid A disaccharide  (vegetative cell cytoplasm)
   Genes: alr2274 or alr4005